Transport, Inner Membrane in an organism or community that the file does not name (part 2 of 2)
Subsystem of SRR9206226.asm1 (Gibbons-Lab/2021_microbiome_course_data), a genome-scale metabolic model of an organism or community that the file does not name. It holds 168 reactions and 61 genes.
The model file names no subsystems; reactions are grouped by the subsystem or pathway that their identifiers have in BiGG, VMH, KEGG or MetaCyc, so a group may be only a fragment of its pathway.

reaction | equation | compartment | EC | gene rule | PMID
Manganese (Mn+2) transport in via proton symport (periplasm) | H+ [periplasm] + Manganese [periplasm] -> H+ [cytosol] + Manganese [cytosol] | several | - | k141_27_26 and k141_27_27 | -
Methanesulfonate transport via ABC system (periplasm) | ATP [cytosol] + H2O [cytosol] + Methanesulfonate [periplasm] -> ADP [cytosol] + H+ [cytosol] + Methanesulfonate [cytosol] + Phosphate [cytosol] | several | - | k141_18_80 or k141_21_187 or k141_47_55 or (k141_18_81 and k141_21_186 and k141_21_187) | -
Passive diffusion | M-Xylene [periplasm] <-> M-Xylene [cytosol] | several | - | - | -
Nickel transport out via antiport (periplasm) | H+ [periplasm] + Potassium [periplasm] + Nickel [cytosol] -> H+ [cytosol] + Potassium [cytosol] + Nickel [periplasm] | several | - | k141_12_21 | -
Nitrate transport via ABC system (periplasm) | ATP [cytosol] + H2O [cytosol] + Nitrate [periplasm] -> ADP [cytosol] + H+ [cytosol] + Nitrate [cytosol] + Phosphate [cytosol] | several | 3.6.3.26 | k141_18_80 or (k141_18_80 and k141_18_81) or (k141_18_80 and k141_21_187) | -
Ornithine transport via ABC system (periplasm) | ATP [cytosol] + H2O [cytosol] + Ornithine [periplasm] -> ADP [cytosol] + H+ [cytosol] + Ornithine [cytosol] + Phosphate [cytosol] | several | 3.6.3.21 | k141_38_278 and k141_47_26 | -
Phosphatidate transport via ABC system (n-C12:0, periplasm) | ATP [cytosol] + H2O [cytosol] + 1,2-didodecanoyl-sn-glycerol 3-phosphate [cytosol] -> ADP [cytosol] + H+ [cytosol] + 1,2-didodecanoyl-sn-glycerol 3-phosphate [periplasm] + Phosphate [cytosol] | several | - | k141_27_173 or k141_27_174 | -
Phosphatidate transport via ABC system (n-C14:0, periplasm) | ATP [cytosol] + H2O [cytosol] + 1,2-ditetradecanoyl-sn-glycerol 3-phosphate [cytosol] -> ADP [cytosol] + H+ [cytosol] + 1,2-ditetradecanoyl-sn-glycerol 3-phosphate [periplasm] + Phosphate [cytosol] | several | - | k141_27_174 | -
Phosphatidate transport via ABC system (n-C14:1, periplasm) | ATP [cytosol] + H2O [cytosol] + 1,2-ditetradec-7-enoyl-sn-glycerol 3-phosphate [cytosol] -> ADP [cytosol] + H+ [cytosol] + 1,2-ditetradec-7-enoyl-sn-glycerol 3-phosphate [periplasm] + Phosphate [cytosol] | several | - | k141_27_174 | -
Phosphatidate transport via ABC system (n-C16:0, periplasm) | ATP [cytosol] + H2O [cytosol] + 1,2-dihexadecanoyl-sn-glycerol 3-phosphate [cytosol] -> ADP [cytosol] + H+ [cytosol] + 1,2-dihexadecanoyl-sn-glycerol 3-phosphate [periplasm] + Phosphate [cytosol] | several | - | k141_27_173 or k141_27_174 | -
Phosphatidate transport via ABC system (n-C16:1, periplasm) | ATP [cytosol] + H2O [cytosol] + 1,2-dihexadec-9-enoyl-sn-glycerol 3-phosphate [cytosol] -> ADP [cytosol] + H+ [cytosol] + 1,2-dihexadec-9-enoyl-sn-glycerol 3-phosphate [periplasm] + Phosphate [cytosol] | several | - | k141_27_173 or k141_27_174 | -
Phosphatidate transport via ABC system (n-C18:0, periplasm) | ATP [cytosol] + H2O [cytosol] + 1,2-dioctadecanoyl-sn-glycerol 3-phosphate [cytosol] -> ADP [cytosol] + H+ [cytosol] + 1,2-dioctadecanoyl-sn-glycerol 3-phosphate [periplasm] + Phosphate [cytosol] | several | - | k141_27_173 or k141_27_174 | -
Phosphatidate transport via ABC system (n-C18:1, periplasm) | ATP [cytosol] + H2O [cytosol] + 1,2-dioctadec-11-enoyl-sn-glycerol 3-phosphate [cytosol] -> ADP [cytosol] + H+ [cytosol] + 1,2-dioctadec-11-enoyl-sn-glycerol 3-phosphate [periplasm] + Phosphate [cytosol] | several | - | k141_27_173 or k141_27_174 | -
Phenylacetic acid transport via sodium symport MSF | Sodium [periplasm] + Phenylacetic acid [periplasm] <-> Sodium [cytosol] + Phenylacetic acid [cytosol] | several | - | - | -
Phosphatidylethanolamine transport via ABC system (n-C12:0, periplasm) | ATP [cytosol] + H2O [cytosol] + Phosphatidylethanolamine (didodecanoyl, n-C12:0) [cytosol] -> ADP [cytosol] + H+ [cytosol] + Phosphatidylethanolamine (didodecanoyl, n-C12:0) [periplasm] + Phosphate [cytosol] | several | - | k141_27_173 or k141_27_174 | -
Phosphatidylethanolamine transport via ABC system (n-C14:0, periplasm) | ATP [cytosol] + H2O [cytosol] + Phosphatidylethanolamine (ditetradecanoyl, n-C14:0) [cytosol] -> ADP [cytosol] + H+ [cytosol] + Phosphatidylethanolamine (ditetradecanoyl, n-C14:0) [periplasm] + Phosphate [cytosol] | several | - | k141_27_173 or k141_27_174 | -
Phosphatidylethanolamine transport via ABC system (n-C14:1, periplasm) | ATP [cytosol] + H2O [cytosol] + Phosphatidylethanolamine (ditetradec-7-enoyl, n-C14:1) [cytosol] -> ADP [cytosol] + H+ [cytosol] + Phosphatidylethanolamine (ditetradec-7-enoyl, n-C14:1) [periplasm] + Phosphate [cytosol] | several | - | k141_27_173 or k141_27_174 | -
Phosphatidylethanolamine transport via ABC system (n-C16:0, periplasm) | ATP [cytosol] + H2O [cytosol] + Phosphatidylethanolamine (dihexadecanoyl, n-C16:0) [cytosol] -> ADP [cytosol] + H+ [cytosol] + Phosphatidylethanolamine (dihexadecanoyl, n-C16:0) [periplasm] + Phosphate [cytosol] | several | - | k141_27_173 or k141_27_174 | -
Phosphatidylethanolamine transport via ABC system (n-C16:1, periplasm) | ATP [cytosol] + H2O [cytosol] + Phosphatidylethanolamine (dihexadec-9enoyl, n-C16:1) [cytosol] -> ADP [cytosol] + H+ [cytosol] + Phosphatidylethanolamine (dihexadec-9enoyl, n-C16:1) [periplasm] + Phosphate [cytosol] | several | - | k141_27_173 or k141_27_174 | -
Phosphatidylethanolamine transport via ABC system (n-C18:0, periplasm) | ATP [cytosol] + H2O [cytosol] + Phosphatidylethanolamine (dioctadecanoyl, n-C18:0) [cytosol] -> ADP [cytosol] + H+ [cytosol] + Phosphatidylethanolamine (dioctadecanoyl, n-C18:0) [periplasm] + Phosphate [cytosol] | several | - | k141_27_173 or k141_27_174 | -
Phosphatidylethanolamine transport via ABC system (n-C18:1, periplasm) | ATP [cytosol] + H2O [cytosol] + Phosphatidylethanolamine (dioctadec-11-enoyl, n-C18:1) [cytosol] -> ADP [cytosol] + H+ [cytosol] + Phosphatidylethanolamine (dioctadec-11-enoyl, n-C18:1) [periplasm] + Phosphate [cytosol] | several | - | k141_27_173 or k141_27_174 | -
Phosphatidylglycerol transport via ABC system (n-C12:0, periplasm) | ATP [cytosol] + H2O [cytosol] + Phosphatidylglycerol (didodecanoyl, n-C12:0) [cytosol] -> ADP [cytosol] + H+ [cytosol] + Phosphatidylglycerol (didodecanoyl, n-C12:0) [periplasm] + Phosphate [cytosol] | several | - | k141_27_173 or k141_27_174 | -
Phosphatidylglycerol transport via ABC system (n-C14:0, periplasm) | ATP [cytosol] + H2O [cytosol] + Phosphatidylglycerol (ditetradecanoyl, n-C14:0) [cytosol] -> ADP [cytosol] + H+ [cytosol] + Phosphatidylglycerol (ditetradecanoyl, n-C14:0) [periplasm] + Phosphate [cytosol] | several | - | k141_27_173 or k141_27_174 | -
Phosphatidylglycerol transport via ABC system (n-C14:1, periplasm) | ATP [cytosol] + H2O [cytosol] + Phosphatidylglycerol (ditetradec-7-enoyl, n-C14:1) [cytosol] -> ADP [cytosol] + H+ [cytosol] + Phosphatidylglycerol (ditetradec-7-enoyl, n-C14:1) [periplasm] + Phosphate [cytosol] | several | - | k141_27_173 or k141_27_174 | -
Phosphatidylglycerol transport via ABC system (n-C16:0, periplasm) | ATP [cytosol] + H2O [cytosol] + Phosphatidylglycerol (dihexadecanoyl, n-C16:0) [cytosol] -> ADP [cytosol] + H+ [cytosol] + Phosphatidylglycerol (dihexadecanoyl, n-C16:0) [periplasm] + Phosphate [cytosol] | several | - | k141_27_173 or k141_27_174 | -
Phosphatidylglycerol transport via ABC system (n-C16:1, periplasm) | ATP [cytosol] + H2O [cytosol] + Phosphatidylglycerol (dihexadec-9-enoyl, n-C16:1) [cytosol] -> ADP [cytosol] + H+ [cytosol] + Phosphatidylglycerol (dihexadec-9-enoyl, n-C16:1) [periplasm] + Phosphate [cytosol] | several | - | k141_27_173 or k141_27_174 | -
Phosphatidylglycerol transport via ABC system (n-C18:0, periplasm) | ATP [cytosol] + H2O [cytosol] + Phosphatidylglycerol (dioctadecanoyl, n-C18:0) [cytosol] -> ADP [cytosol] + H+ [cytosol] + Phosphatidylglycerol (dioctadecanoyl, n-C18:0) [periplasm] + Phosphate [cytosol] | several | - | k141_27_173 or k141_27_174 | -
Phosphatidylglycerol transport via ABC system (n-C18:1, periplasm) | ATP [cytosol] + H2O [cytosol] + Phosphatidylglycerol (dioctadec-11-enoyl, n-C18:1) [cytosol] -> ADP [cytosol] + H+ [cytosol] + Phosphatidylglycerol (dioctadec-11-enoyl, n-C18:1) [periplasm] + Phosphate [cytosol] | several | - | k141_27_173 or k141_27_174 | -
Phosphatidylglycerophosphate transport via ABC system (n-C12:0, periplasm) | ATP [cytosol] + H2O [cytosol] + Phosphatidylglycerophosphate (didodecanoyl, n-C12:0) [cytosol] -> ADP [cytosol] + H+ [cytosol] + Phosphatidylglycerophosphate (didodecanoyl, n-C12:0) [periplasm] + Phosphate [cytosol] | several | - | k141_27_173 or k141_27_174 | -
Phosphatidylglycerophosphate transport via ABC system (n-C14:0, periplasm) | ATP [cytosol] + H2O [cytosol] + Phosphatidylglycerophosphate (ditetradecanoyl, n-C14:0) [cytosol] -> ADP [cytosol] + H+ [cytosol] + Phosphatidylglycerophosphate (ditetradecanoyl, n-C14:0) [periplasm] + Phosphate [cytosol] | several | - | k141_27_173 or k141_27_174 | -
Phosphatidylglycerophosphate transport via ABC system (n-C14:1, periplasm) | ATP [cytosol] + H2O [cytosol] + Phosphatidylglycerophosphate (ditetradec-7-enoyl, n-C14:1) [cytosol] -> ADP [cytosol] + H+ [cytosol] + Phosphatidylglycerophosphate (ditetradec-7-enoyl, n-C14:1) [periplasm] + Phosphate [cytosol] | several | - | k141_27_173 or k141_27_174 | -
Phosphatidylglycerophosphate transport via ABC system (n-C16:0, periplasm) | ATP [cytosol] + H2O [cytosol] + Phosphatidylglycerophosphate (dihexadecanoyl, n-C16:0) [cytosol] -> ADP [cytosol] + H+ [cytosol] + Phosphatidylglycerophosphate (dihexadecanoyl, n-C16:0) [periplasm] + Phosphate [cytosol] | several | - | k141_27_173 or k141_27_174 | -
Phosphatidylglycerophosphate transport via ABC system (n-C16:1, periplasm) | ATP [cytosol] + H2O [cytosol] + Phosphatidylglycerophosphate (dihexadec-9-enoyl, n-C16:1) [cytosol] -> ADP [cytosol] + H+ [cytosol] + Phosphatidylglycerophosphate (dihexadec-9-enoyl, n-C16:1) [periplasm] + Phosphate [cytosol] | several | - | k141_27_173 or k141_27_174 | -
Phosphatidylglycerophosphate transport via ABC system (n-C18:0, periplasm) | ATP [cytosol] + H2O [cytosol] + Phosphatidylglycerophosphate (dioctadecanoyl, n-C18:0) [cytosol] -> ADP [cytosol] + H+ [cytosol] + Phosphatidylglycerophosphate (dioctadecanoyl, n-C18:0) [periplasm] + Phosphate [cytosol] | several | - | k141_27_173 or k141_27_174 | -
Phosphatidylglycerophosphate transport via ABC system (n-C18:1, periplasm) | ATP [cytosol] + H2O [cytosol] + Phosphatidylglycerophosphate (dioctadec-11-enoyl, n-C18:1) [cytosol] -> ADP [cytosol] + H+ [cytosol] + Phosphatidylglycerophosphate (dioctadec-11-enoyl, n-C18:1) [periplasm] + Phosphate [cytosol] | several | - | k141_27_173 or k141_27_174 | -
Inorganic diphosphatase (one proton translocation) (periplasm) | H2O [cytosol] + Diphosphate [cytosol] -> H+ [periplasm] + 2 Phosphate [cytosol] | several | 3.6.1.1 | k141_38_198 | -
Na+/Propionate symporter (periplasm) | Sodium [periplasm] + Propionate (n-C3:0) [periplasm] -> Sodium [cytosol] + Propionate (n-C3:0) [cytosol] | several | - | k141_7_55 | -
L-proline transport via ABC system (periplasm) | ATP [cytosol] + H2O [cytosol] + L-Proline [periplasm] -> ADP [cytosol] + H+ [cytosol] + Phosphate [cytosol] + L-Proline [cytosol] | several | - | k141_27_177 or k141_38_279 or k141_9_103 | -
L-proline reversible transport via proton symport (periplasm) | H+ [periplasm] + L-Proline [periplasm] -> H+ [cytosol] + L-Proline [cytosol] | several | - | k141_9_145 | -
Na+/Proline-L symporter (periplasm) | Sodium [periplasm] + L-Proline [periplasm] -> Sodium [cytosol] + L-Proline [cytosol] | several | - | k141_7_55 | -
Putrescine transport via ABC system (periplasm) | ATP [cytosol] + H2O [cytosol] + Putrescine [periplasm] -> ADP [cytosol] + H+ [cytosol] + Phosphate [cytosol] + Putrescine [cytosol] | several | 3.6.3.31 | k141_18_80 or k141_21_233 or k141_21_236 or k141_27_177 or k141_47_55 or k141_7_48 | -
P methyltoluene passive diffusion | P-methyltoluene [periplasm] -> P-methyltoluene [cytosol] | several | - | - | -
R 3 Hydroxy acid transport diffusion C140   periplasm | 3 Hydroxytetradecanoic acid [periplasm] <-> 3 Hydroxytetradecanoic acid [cytosol] | several | - | - | -
D-ribose transport via ABC system (periplasm) | ATP [cytosol] + H2O [cytosol] + D-Ribose [periplasm] -> ADP [cytosol] + H+ [cytosol] + Phosphate [cytosol] + D-Ribose [cytosol] | several | 3.6.3.17 | k141_18_40 or k141_21_106 or k141_47_26 | -
Salmochelin S4 transport via ABC system periplasm | ATP [cytosol] + H2O [cytosol] + Salmochelin-S4 [cytosol] -> ADP [cytosol] + H+ [cytosol] + Phosphate [cytosol] + Salmochelin-S4 [periplasm] | several | - | k141_27_173 | -
Sulfite transport via ABC system (periplasm) | ATP [cytosol] + H2O [cytosol] + Sulfite [periplasm] -> ADP [cytosol] + H+ [cytosol] + Phosphate [cytosol] + Sulfite [cytosol] | several | - | k141_27_177 | -
Sulfate transport via sodium symport | Sodium [periplasm] + Sulfate [periplasm] -> Sodium [cytosol] + Sulfate [cytosol] | several | - | k141_9_194 | -
Succinate transport via diffusion in (periplasm) | Succinate [periplasm] <-> Succinate [cytosol] | several | - | k141_6_85 | -
Sucrose transport via PEP:Pyr  (periplasm) | Phosphoenolpyruvate [cytosol] + Sucrose [periplasm] -> Pyruvate [cytosol] + Sucrose 6-phosphate [cytosol] | several | - | k141_26_23 and k141_26_24 | -
D Tartrate facilitated transport periplasm | D-tartrate [periplasm] <-> D-tartrate [cytosol] | several | - | k141_44_43 | -
Taurine transport via ABC system (periplasm) | ATP [cytosol] + H2O [cytosol] + Taurine [periplasm] -> ADP [cytosol] + H+ [cytosol] + Phosphate [cytosol] + Taurine [cytosol] | several | 3.6.3.36 | k141_18_80 or k141_21_187 or (k141_18_81 and k141_21_186 and k141_21_187) | -
Thiocyanate transport via diffusion  periplasm to periplasm | Thiocyanate [periplasm] <-> Thiocyanate [cytosol] | several | - | none (spontaneous) | -
L-threonine transport via ABC system (periplasm) | ATP [cytosol] + H2O [cytosol] + L-Threonine [periplasm] -> ADP [cytosol] + H+ [cytosol] + Phosphate [cytosol] + L-Threonine [cytosol] | several | - | k141_9_103 or (k141_5_37 and k141_9_103) | -
Trinitrotoluene transport via diffusion  periplasm to cytosol  irreversible | 2 4 6 Trinitrotoluene [periplasm] -> 2 4 6 Trinitrotoluene [cytosol] | several | - | - | -
Toluene transport via diffusion | Toluene [periplasm] -> Toluene [cytosol] | several | - | - | -
Trehalose transport via PEP:Pyr PTS (periplasm) | Phosphoenolpyruvate [cytosol] + Trehalose [periplasm] -> Pyruvate [cytosol] + Alpha,alpha'-Trehalose 6-phosphate [cytosol] | several | 2.7.1.69 | k141_26_23 and k141_26_24 | -
Tetracycline transport | H+ [periplasm] + Tetracycline [periplasm] -> H+ [cytosol] + Tetracycline [cytosol] | several | - | - | -
Urea transport via facilitate diffusion (periplasm) | Urea [periplasm] <-> Urea [cytosol] | several | - | - | -
L-valine transport via ABC system (periplasm) | ATP [cytosol] + H2O [cytosol] + L-Valine [periplasm] -> ADP [cytosol] + H+ [cytosol] + Phosphate [cytosol] + L-Valine [cytosol] | several | - | k141_38_279 or k141_5_37 or k141_9_103 or (k141_5_37 and k141_9_103) | -
D-xylose transport in via proton symport (periplasm) | H+ [periplasm] + D-Xylose [periplasm] -> H+ [cytosol] + D-Xylose [cytosol] | several | - | k141_21_176 | -
Zinc transport out via antiport (periplasm) | H+ [periplasm] + Potassium [periplasm] + Zinc [cytosol] -> H+ [cytosol] + Potassium [cytosol] + Zinc [periplasm] | several | - | k141_12_21 | -
Autoinducer-2 ABC transporter | ATP [cytosol] + H2O [cytosol] + (2R,4S)-2-methyl-2,3,3,4-tetrahydroxytetrahydrofuran [periplasm] -> ADP [cytosol] + H+ [cytosol] + (2R,4S)-2-methyl-2,3,3,4-tetrahydroxytetrahydrofuran [cytosol] + Phosphate [cytosol] | several | - | k141_38_271 | -
Quorum signal AI-2 exporter | (2R,4S)-2-methyl-2,3,3,4-tetrahydroxytetrahydrofuran [cytosol] -> (2R,4S)-2-methyl-2,3,3,4-tetrahydroxytetrahydrofuran [periplasm] | several | - | k141_9_147 | -
Chromate transport via ABC system (periplasm) | ATP [cytosol] + Chromate [periplasm] + H2O [cytosol] -> ADP [cytosol] + Chromate [cytosol] + H+ [cytosol] + Phosphate [cytosol] | several | - | k141_27_177 | -
Chromate transport out via proton antiport (cytoplasm to periplasm) | Chromate [cytosol] + H+ [periplasm] -> Chromate [periplasm] + H+ [cytosol] | several | - | - | -
L-cysteine export via ABC system (cytoplasm to periplasm) | ATP [cytosol] + L-Cysteine [cytosol] + H2O [cytosol] -> ADP [cytosol] + L-Cysteine [periplasm] + H+ [cytosol] + Phosphate [cytosol] | several | 3.6.3.21 | k141_27_173 | -
L-cysteine uptake via ABC system (periplasm) | ATP [cytosol] + L-Cysteine [periplasm] + H2O [cytosol] -> ADP [cytosol] + L-Cysteine [cytosol] + H+ [cytosol] + Phosphate [cytosol] | several | 3.6.3.21 | k141_38_279 or (k141_38_278 and k141_38_279) | -
D-arabinose transport via proton symport (periplasm) | D Arabinose [periplasm] + H+ [periplasm] -> D Arabinose [cytosol] + H+ [cytosol] | several | - | k141_21_176 | -
D-arabinose transport via proton antiport (periplasm) | D Arabinose [cytosol] + H+ [periplasm] -> D Arabinose [periplasm] + H+ [cytosol] | several | - | - | -
Iron (II) transport via ABC system (GTP) (periplasm) | Fe2+ [periplasm] + GTP [cytosol] + H2O [cytosol] -> Fe2+ [cytosol] + GDP [cytosol] + H+ [cytosol] + Phosphate [cytosol] | several | - | k141_12_50 | -
Iron(II) transport out via antiport (periplasm) | Fe2+ [cytosol] + H+ [periplasm] + Potassium [periplasm] -> Fe2+ [periplasm] + H+ [cytosol] + Potassium [cytosol] | several | - | k141_12_21 | -
Glycine transport in via sodium symport (periplasm) | Glycine [periplasm] + Sodium [periplasm] -> Glycine [cytosol] + Sodium [cytosol] | several | - | k141_27_5 | -
Glycine transport via facillitated diffusion | Glycine [cytosol] <-> Glycine [periplasm] | several | - | - | -
Glutathione export via ABC system (cytoplasm to periplasm) | ATP [cytosol] + Reduced glutathione [cytosol] + H2O [cytosol] -> ADP [cytosol] + Reduced glutathione [periplasm] + H+ [cytosol] + Phosphate [cytosol] | several | - | k141_27_173 | -
Reduced glutathione via ABC system (periplasm) | ATP [cytosol] + Reduced glutathione [periplasm] + H2O [cytosol] -> ADP [cytosol] + Reduced glutathione [cytosol] + H+ [cytosol] + Phosphate [cytosol] | several | - | k141_14_71 and k141_27_159 and k141_27_160 | -
Protoheme transport via ABC system  periplasm to cytosol | ATP [cytosol] + H2O [cytosol] + Protoheme [periplasm] -> ADP [cytosol] + H+ [cytosol] + Protoheme [cytosol] + Phosphate [cytosol] | several | - | k141_14_147 and k141_27_26 | -
Protoheme transport via ABC system (periplasm) | ATP [cytosol] + H2O [cytosol] + Protoheme [cytosol] -> ADP [cytosol] + H+ [cytosol] + Protoheme [periplasm] + Phosphate [cytosol] | several | 3.6.3.41 | - | -
Spermidine transport via ABC system (periplasm) | ATP [cytosol] + H2O [cytosol] + Spermidine [periplasm] -> ADP [cytosol] + H+ [cytosol] + Phosphate [cytosol] + Spermidine [cytosol] | several | 3.6.3.31 | k141_18_80 or k141_21_233 or k141_47_55 or k141_7_48 | -
Spermidine transport out via proton antiport (periplasm) | H+ [periplasm] + Spermidine [cytosol] -> H+ [cytosol] + Spermidine [periplasm] | several | - | - | -